One subsystem of Path2Models BMID000000140585, a genome-scale metabolic model of Francisella tularensis subsp. tularensis (strain WY96-3418): 6 reactions and 4 genes.
The model assigns no subsystems; reactions are grouped by the KEGG pathway of their KEGG reaction, so a group may be only a fragment of its pathway. Arrows are two-way because the pipeline did not curate directions.

reaction | equation | compartment | EC | gene rule | PMID
Hydrogen selenide:NADP+ oxidoreductase | 2 H(+) + 3 H2O + 3 NADP(+) + hydrogen selenide <-> 5 H(+) + selenous acid + 3 NADPH | intracellular | 1.8.1.2, 1.8.1.9 | FTW_1580 | -
L-selenocysteine selenide-lyase (L-alanine-forming) | H(+) + L-alanine zwitterion + an oxidized electron acceptor + hydrogen selenide <-> AH2 + L-selenocysteine zwitterion | intracellular | 4.4.1.16 | FTW_1433 | -
ATP:selenate adenylyltransferase | 2 H(+) + selenic acid + ATP <-> 2 H(+) + diphosphate(3-) + adenosine 5'-phosphoselenate | intracellular | 2.7.7.4 | FTW_0959 | -
Selenomethionine:tRNAMet ligase (AMP-forming) | diphosphate(3-) + AMP + Sem-tRNA(Met) <-> L-selenomethionine + ATP + tRNA(Met) | intracellular | 6.1.1.10 | FTW_0758 | -
Se-methyl-L-selenocysteine methaneselenol-lyase (deaminating; pyruvate-forming) | H2O + Se-methyl-L-selenocysteine zwitterion <-> NH4(+) + pyruvate + methylselenol | intracellular | 4.4.1.16 | FTW_1433 | -
methaneselenol:NADP+ oxidoreductase | 2 H2O + 2 NADP(+) + methylselenol <-> 2 H(+) + Methylselenic acid + 2 NADPH | intracellular | 1.8.1.9 | FTW_1580 | -

Genes: FTW_1580, FTW_0758, FTW_1433, FTW_0959

Subsystem: Selenocompound metabolism